Bifidobacterium stercoris ATCC 43183 (AlGepe/BioDataAnalysis), a genome-scale metabolic model of Bacteroides stercoris: subsystems with one or two reactions

Aminobenzoate degradation
1. 4-Nitrophenyl phosphate phosphohydrolase, EC 3.1.3.1, 3.1.3.2, 3.1.3.41
   Water + 4-nitrophenyl phosphate(2-) → proton + hydrogenphosphate + 4-Hydroxynitrobenzene, p-Nitrophenol  (cytosol)
   Genes: g.239977.CDS.688 or g.239977.CDS.423

Methane metabolism
1. 6-phospho-3-hexuloisomerase, EC 5.3.1.27
   D-arabino-6-Phospho-hex-3-ulose ⇌ D-Fructose 6-phosphate  (cytosol)
   Genes: g.239977.CDS.1362

beta-Alanine metabolism
1. Aminobutyraldehyde dehydrogenase, EC 1.2.1.19
   Water + Nicotinamide adenine dinucleotide + 4-Aminobutanal → 2 proton + Nicotinamide adenine dinucleotide - reduced + 4-Aminobutanoate  (cytosol)
   Genes: g.239977.CDS.1589
2. aspartate 1-decarboxylase, EC 4.1.1.15
   proton + L-aspartate(1-) → carbon dioxide + beta-alanine  (cytosol)
   Genes: g.239977.CDS.826

Glutathione metabolism
1. alanyl aminopeptidase (cys-gly), EC 3.4.11.1
   Water + L-cysteinylglycine → Glycine + L-cysteine  (cytosol)
   Genes: g.239977.CDS.1464 or g.239977.CDS.288 or g.239977.CDS.405 or g.239977.CDS.405
2. Gamma-glutamyltransferase, EC 2.3.2.2
   L-glutamate(1-) + L-cysteinylglycine → Water + Reduced glutathione  (cytosol)
   Genes: unknown gene

Energy metabolism
1. ATP synthase (four protons for one ATP), EC 3.6.3.14
   hydrogenphosphate [cytosol] + ADP [cytosol] + 4 proton [extracellular] → Water [cytosol] + 3 proton [cytosol] + ATP [cytosol]
   Genes: g.239977.CDS.1595 and g.239977.CDS.1692 and unknown gene and g.239977.CDS.1569 and unknown genes and g.239977.CDS.1374 and unknown gene and g.239977.CDS.1251
2. ferredoxin oxidoreductase, EC 1.18.1.2
   Nicotinamide adenine dinucleotide phosphate + Reduced ferredoxin ⇌ proton + Nicotinamide adenine dinucleotide phosphate - reduced + Oxidized ferredoxin  (cytosol)
   Genes: g.239977.CDS.1054

Biotin metabolism
1. biotin-[acetyl-CoA-carboxylase] ligase, irreversible, EC 6.2.1.11, 6.3.4.9, 6.3.4.10, 6.3.4.11, 6.3.4.15
   Diphosphate + Biotinyl-5'-AMP → proton + ATP + Biotin  (cytosol)
   Genes: g.239977.CDS.1794
2. biotin-carboxyl-carrier-protein:carbon-dioxide ligase (ADP-forming)
   ATP + Holocarboxylase (biotin covalent bound to Lys residue of apoC) + Bicarbonate → proton + hydrogenphosphate + Carboxybiotin-carboxyl-carrier protein + ADP  (cytosol)
   Genes: g.239977.CDS.1794 and unknown gene and g.239977.CDS.1776 and g.239977.CDS.1776

Benzoate degradation
1. 4-carboxymuconolactone decarboxylase, EC 4.1.1.44
   proton + 2-Carboxy-2,5-dihydro-5-oxofuran-2-acetate → carbon dioxide + 5-Oxo-4,5-dihydrofuran-2-acetate  (cytosol)
   Genes: g.239977.CDS.976 or g.239977.CDS.651 or g.239977.CDS.560

Heme synthesis
1. coproporphyrinogen oxidase (O2 required), EC 1.3.3.3
   2 proton + O2 + Coproporphyrinogen III → 2 Water + 2 carbon dioxide + Protoporphyrinogen IX  (cytosol)
   Genes: g.239977.CDS.184

Ascorbate and aldarate metabolism
1. galactarate dehydratase, EC 4.2.1.42
   D-Galactarate → Water + 5-Dehydro-4-deoxy-D-glucarate  (cytosol)
   Genes: g.239977.CDS.1874 or g.239977.CDS.1366

tRNA Charging
1. Glutamyl-tRNA synthetase, EC 6.1.1.17
   ATP + L-glutamate(1-) + tRNA (Glu) → AMP + Diphosphate + L-Glutamyl-tRNA(Glu)  (cytosol)
   Genes: g.239977.CDS.1885

Tetrahydrobiopterin metabolism
1. GTP cyclohydrolase I, EC 3.5.4.16
   Water + GTP → proton + 7,8-dihydroneopterin 3'-triphosphate(4-) + Formate  (cytosol)
   Genes: g.239977.CDS.1271

Miscellaneous
1. carboxylic acid dissociation, EC 4.2.1.1
   Water + carbon dioxide ⇌ proton + Bicarbonate  (cytosol)
   Genes: g.239977.CDS.1311
2. inorganic triphosphatase, EC 3.1.1.4
   Water + triphosphate(5-) → proton + hydrogenphosphate + Diphosphate  (cytosol)

Squalene and cholesterol synthesis
1. mevalonate kinase (atp) cytosol
   ATP + (R)-mevalonate → proton + ADP + (R)-5-phosphonatomevalonate(3-)  (cytosol)
   Genes: g.239977.CDS.754

O-Glycan degradation
1. sialidase; cytosol (NEU2)
   Water + GT1b → N-acetylneuraminate + GD1b  (cytosol)
   Genes: g.239977.CDS.413 or g.239977.CDS.510 or g.239977.CDS.1303 or g.239977.CDS.349 or g.239977.CDS.174

Oxidative phosphorylation
1. inorganic diphosphatase, EC 3.6.1.1
   Water + Diphosphate → proton + 2 hydrogenphosphate  (cytosol)
   Genes: g.239977.CDS.1406

Vitamin A metabolism
1. retinol dehydrogenase (all-trans), EC 1.1.1.105
   Nicotinamide adenine dinucleotide + All-trans-Retinol ⇌ proton + Nicotinamide adenine dinucleotide - reduced + All-trans-Retinal  (cytosol)
   Genes: g.239977.CDS.1154

Lipoate metabolism
1. RE1944, EC 2.3.1.65
   ATP + Lipoate ⇌ Diphosphate + lipoyl-AMP(1-)  (cytosol)
   Genes: g.239977.CDS.411

Selenoamino acid metabolism
1. selanocystathionine beta-synthase, EC 4.2.1.22
   L-serine + Selenohomocysteine → Water + Selenocystathionine  (cytosol)
   Genes: g.239977.CDS.1652

ROS detoxification
1. hydrogen peroxide reductase (thioredoxin), EC 1.11.1.7
   Reduced thioredoxin + Hydrogen peroxide → 2 Water + Oxidized thioredoxin  (cytosol)
   Genes: g.239977.CDS.153

Sulfur metabolism
1. Thioredoxin reductase (EC 1.8.1.9)
   proton + Nicotinamide adenine dinucleotide phosphate - reduced + Oxidized thioredoxin ⇌ Nicotinamide adenine dinucleotide phosphate + Reduced thioredoxin  (cytosol)
   Genes: g.239977.CDS.818

Bile acid synthesis
1. alcohol dehydrogenase Bile acid biosynthesis EC:1.1.1.1
   Nicotinamide adenine dinucleotide + 5beta-cholestane-3alpha,7alpha,26-triol ⇌ proton + Nicotinamide adenine dinucleotide - reduced + 3alpha,7alpha-dihydroxy-5beta-cholestan-26-al  (cytosol)
   Genes: g.239977.CDS.1154